Thiamine metabolism - Chlamydia trachomatis B/Jali20/OT
KEGG pathway ctj00730
Organism: Chlamydia trachomatis B/Jali20/OT (Prokaryotes > Bacteria > Chlamydiota > Chlamydia)
Projected from a reference pathway through KEGG orthologs, so not all of it need apply to this organism.
Class: Metabolism > Metabolism of cofactors and vitamins

Reactions:
* Thiamin diphosphate => Thiamin triphosphate. Thiamin diphosphate + ADP <=> Thiamin triphosphate + AMP (R11319, EC 2.7.4.3). Catalysed by adenylate kinase: adk (JALI_1271).
* D-Glyceraldehyde 3-phosphate + Pyruvate => 1-Deoxy-D-xylulose 5-phosphate. Pyruvate + D-Glyceraldehyde 3-phosphate <=> 1-Deoxy-D-xylulose 5-phosphate + CO2 (R05636, EC 2.2.1.7). Catalysed by 1-deoxy-D-xylulose-5-phosphate synthase: dxs (JALI_3281).
* [Enzyme]-cysteine + L-Cysteine => [Enzyme]-S-sulfanylcysteine. [Enzyme]-cysteine + L-Cysteine <=> [Enzyme]-S-sulfanylcysteine + L-Alanine (R07460, EC 2.8.1.7). Catalysed by cysteine desulfurase: JALI_2531, JALI_7261.
